Xenobiotic tolerance in an organism or community that the file does not name
Subsystem of SRR9205896.asm1 (Gibbons-Lab/2021_microbiome_course_data), a genome-scale metabolic model of an organism or community that the file does not name. It holds 11 reactions and 4 genes.
The model file names no subsystems; reactions are grouped by the subsystem or pathway that their identifiers have in BiGG, VMH, KEGG or MetaCyc, so a group may be only a fragment of its pathway.

- H+ + 2 NADPH + 2 4 6 Trinitrotoluene -> 4 Hydroxylamino 2 6 dinitrotoluene + H2O + 2 NADP+ in the cytosol. TNT nitroreductase 4 Hydroxylamino 2 6 dinitrotoluene, encoded by k141_144_231.
- 4 Hydroxylamino 2 6 dinitrotoluene + 2 4 6 trinitrotoluene Meisenheimer dihydride complex -> N N bis 3 5 dinitrotolyl amine + H2O + Nitrite in the cytosol. 2 4 6 dinitrotoluene meisenheimer dihydrideTNT derived hydroxylamines condensation, spontaneous (no gene).
- N N bis 3 5 dinitrotolyl amine [cytosol] + H+ [periplasm] -> N N bis 3 5 dinitrotolyl amine [extracellular space] + H+ [cytosol]. N N bis 3 5 dinitrotolyl  amine extrusion pump, encoded by k141_93_114 and k141_93_115 and k141_93_116.
- H+ + 2 NADH + 2 4 6 Trinitrotoluene -> 4 Hydroxylamino 2 6 dinitrotoluene + H2O + 2 NAD+ in the cytosol. TNT nitroreductase 4 Hydroxylamino 2 6 dinitrotoluene, encoded by k141_144_231.
- H+ + 2 NADPH + 2 4 6 Trinitrotoluene -> 2 Hydroxylamino 4 6 dinitrotoluene + H2O + 2 NADP+ in the cytosol. TNT nitroreductase 2 Hydroxylamino 4 6 dinitrotoluene, encoded by k141_144_231.
- 2 Hydroxylamino 4 6 dinitrotoluene + 2 4 6 trinitrotoluene Meisenheimer dihydride complex -> N 2 methyl 3 5 dinitrophenyl 4 methyl 3 5 dinitroaniline + H2O + Nitrite in the cytosol. 2 4 6 dinitrotoluene meisenheimer dihydrideTNT derived hydroxylamines condensation, spontaneous (no gene).
- N 2 methyl 3 5 dinitrophenyl 4 methyl 3 5 dinitroaniline [cytosol] + H+ [periplasm] -> N 2 methyl 3 5 dinitrophenyl 4 methyl 3 5 dinitroaniline [extracellular space] + H+ [cytosol]. N  2 methyl 3 5 dinitrophenyl  4 methyl 3 5 dinitroaniline extrusion pump, encoded by k141_93_114 and k141_93_115 and k141_93_116.
- H+ + 2 NADH + 2 4 6 Trinitrotoluene -> 2 Hydroxylamino 4 6 dinitrotoluene + H2O + 2 NAD+ in the cytosol. TNT nitroreductase 2 Hydroxylamino 4 6 dinitrotoluene, encoded by k141_144_231.
- H+ + NADPH + 2 2 4 6 Trinitrotoluene -> NADP+ + 2 2 4 6 Trinitrotoluene Meisenheimer monohydride complex in the cytosol. TNT nitroreductase Meisenheimer monohydride complex forming, no gene assigned.
- H+ + NADPH + 2 2 4 6 Trinitrotoluene Meisenheimer monohydride complex -> NADP+ + 2 2 4 6 trinitrotoluene Meisenheimer dihydride complex in the cytosol. TNT nitroreductase Meisenheimer dihydride complex forming, no gene assigned.
- H+ [periplasm] + 2 4 6 Trinitrotoluene [cytosol] -> H+ [cytosol] + 2 4 6 Trinitrotoluene [extracellular space]. 2 4 6 trinitrotoluene extrusion pump, encoded by k141_93_114 and k141_93_115 and k141_93_116.